SRR9220546.asm1 (Gibbons-Lab/2021_microbiome_course_data): Iron uptake and metabolism
Organism: an organism or community that the file does not name
8 reactions and 4 genes.
The model file names no subsystems; reactions are grouped by the subsystem or pathway that their identifiers have in BiGG, VMH, KEGG or MetaCyc, so a group may be only a fragment of its pathway.

reaction | equation | compartment | EC | gene rule | PMID
Carboxymycobactin secretion  to periplasm | Carboxymycobactin T (R=8 carbon, final carbon is carboxyl group) [cytosol] + H+ [periplasm] -> Carboxymycobactin T (R=8 carbon, final carbon is carboxyl group) [periplasm] + H+ [cytosol] | several | - | - | -
Carboxymycobactin secretion  to extracellular | Carboxymycobactin T (R=8 carbon, final carbon is carboxyl group) [periplasm] + H+ [periplasm] -> Carboxymycobactin T (R=8 carbon, final carbon is carboxyl group) [extracellular space] + H+ [cytosol] | several | - | - | -
Iron transport from ferric dicitrate via ABC system  periplasm | ATP [cytosol] + Fe(III)dicitrate [periplasm] + H2O [cytosol] -> ADP [cytosol] + Fe(III)dicitrate [cytosol] + H+ [cytosol] + Phosphate [cytosol] | several | - | k141_178_65 or k141_222_54 or (k141_222_52 and k141_222_54) | -
Ferric dicitrate chelation | 2 Citrate + Iron (Fe3+) <-> Fe(III)dicitrate | cytosol | - | none (spontaneous) | -
Ferrypioverdine  Pputida specific  Ton dependent transport | Ferrypyoverdine P putida KT2440 specific [extracellular space] + H+ [periplasm] -> Ferrypyoverdine P putida KT2440 specific [periplasm] + H+ [cytosol] | several | - | - | -
Ferrypyoverdine  dissociation reduction  Pputida specific | 2 Ferrypyoverdine P putida KT2440 specific + Reduced pyrroloquinoline-quinone <-> 2 Fe2+ + 2 H+ + Pyrroloquinoline-quinone + 2 Pyoverdine P putida specific | periplasm | - | - | -
Pyoverdine export system | ATP [cytosol] + H2O [cytosol] + Pyoverdine P putida specific [periplasm] -> ADP [cytosol] + H+ [cytosol] + Phosphate [cytosol] + Pyoverdine P putida specific [extracellular space] | several | - | k141_118_23 | -
Ferripyoverdine complex formation  P putida KT2440 specific | Iron (Fe3+) + Pyoverdine P putida specific <-> Ferrypyoverdine P putida KT2440 specific | extracellular space | - | none (spontaneous) | -

Genes: k141_178_65, k141_222_54, k141_222_52, k141_118_23